One subsystem of SsalmonicidaATCC50377 (maureencarey/paradigm), a genome-scale metabolic model of an organism or community that the file does not name: 4 reactions and 7 genes.
The model file names no subsystems; reactions are grouped by the subsystem or pathway that their identifiers have in BiGG, VMH, KEGG or MetaCyc, so a group may be only a fragment of its pathway.

reaction | equation | compartment | EC | gene rule | PMID
Phosphatidylinositol 3-kinase | ATP + 1-phosphatidyl-1D-myo-inositol(1-) -> ADP + H+ + 1-phosphatidyl-1D-myo-inositol 3-phosphate(3-) | cytoplasm | 2.7.1.137, 2.7.1.154 | SS50377_11298 | -
Phosphatidylinositol 3-phosphate 5-kinase | ATP + 1-phosphatidyl-1D-myo-inositol 3-phosphate(3-) -> ADP + H+ + 1-phosphatidyl-1D-myo-inositol 3,5-bisphosphate(5-) | cytoplasm | 2.7.1.150 | SS50377_10827 or SS50377_13573 or SS50377_18870 or SS50377_18986 | -
Phosphatidylinositol-4,5-bisphosphate 5-phosphatase | H2O + Phosphatidylinositol 4,5-bisphosphate -> 1-phosphatidyl-1D-myo-inositol 4-phosphate(3-) + Phosphate | cytoplasm | 3.1.3.36 | SS50377_16574 | -
Phosphatidylinositol-3,4,5-trisphosphate 5-phosphatase | H2O + 1-phosphatidyl-1D-myo-inositol 3,4,5-trisphosphate(7-) -> 1-phosphatidyl-1D-myo-inositol 3,4-bisphosphate(5-) + Phosphate | cytoplasm | 3.1.3.86, 3.1.3.36 | SS50377_18778 | -

Subsystem: Inositol phosphate metabolism